626940.1115 (emmamglass/ProbioticsAndWomensHealth): Fatty Acid Degradation
Organism: Phascolarctobacterium succinatutens
8 reactions and 7 genes.
The model file names no subsystems; reactions are grouped by the subsystem or pathway that their identifiers have in BiGG, VMH, KEGG or MetaCyc, so a group may be only a fragment of its pathway.
Identifiers like meg:DKB62_10335 are KEGG genes, often of other species, which seem to stand in for this genome's matching genes.

1. Acetyl-Coa C-Acyltransferase, Putative / 3-Ketoacyl-Coa Thiolase, Putative (rxn31210_c), EC 2.3.1.9
   2 Acetyl-CoA <-> Acetoacetyl-CoA + CoA  (cytosol)
   Genes: meg:DKB62_10335

2. Butanoyl-CoA:oxygen 2-oxidoreductase (rxn31412_c), EC 1.3.3.6, 1.3.8.1, 1.3.99.-
   FAD + Butyryl-CoA <-> Crotonyl-CoA + FADH2  (cytosol)
   Genes: dgi:Desgi_4674 or fnu:FN1424

3. Probable Enoyl-Coa Hydratase/Isomerase (rxn34630_c), EC 4.2.1.-, 4.2.1.17, 4.2.1.55
   Crotonyl-CoA + H2O <-> (S)-3-Hydroxybutyryl-CoA  (cytosol)
   Genes: pir:VN12_13235 or dex:HWD60_13890

4. Lauroyl-CoA:(acceptor) 2,3-oxidoreductase (rxn31441_c), EC 1.3.3.6, 1.3.99.-, 1.3.99.13
   (2E)-Dodecenoyl-CoA + FADH2 -> Lauroyl-CoA + FAD  (cytosol)
   Genes: dgi:Desgi_4674

5. Octanoyl-CoA:oxygen 2-oxidoreductase (rxn31439_c), EC 1.3.3.6, 1.3.99.-, 1.3.99.13
   (2E)-Octenoyl-CoA + FADH2 -> Octanoyl-CoA + FAD  (cytosol)
   Genes: dgi:Desgi_4674

6. Decanoyl-CoA:(acceptor) 2,3-oxidoreductase (rxn31451_c), EC 1.3.3.6, 1.3.99.-, 1.3.99.13
   (2E)-Decenoyl-CoA + FADH2 -> Decanoyl-CoA + FAD  (cytosol)
   Genes: dgi:Desgi_4674

7. primary_alcohol:NAD+ oxidoreductase (rxn05871_c), EC 1.1.1.1, 1.1.1.71
   1-Alcohol + NAD <-> NADH + H+ + RCHO  (cytosol)
   Genes: bfr:BF1290

8. Aldehyde:NAD+ oxidoreductase (rxn15053_c), EC 1.2.1.3, 1.2.1.5
   H2O + NAD + RCHO <-> Fatty acid + NADH + 2 H+  (cytosol)
   Genes: cbol:CGC65_02880

Genes: pir:VN12_13235, dex:HWD60_13890, cbol:CGC65_02880, meg:DKB62_10335, dgi:Desgi_4674, fnu:FN1424, bfr:BF1290